One subsystem of iRS605_fixed (opencobra/m_model_collection), a genome-scale metabolic model of an organism or community that the file does not name: 4 reactions.
The model file names no subsystems; reactions are grouped by the subsystem or pathway that their identifiers have in BiGG, VMH, KEGG or MetaCyc, so a group may be only a fragment of its pathway.

- ATP + Ammonium + L-Glutamate → ADP + L-Glutamine + H+ + Phosphate in the cytosol. glutamine synthetase (EC 6.3.1.2), no gene assigned.
- L-Glutamine + 2-Oxoglutarate + NADH + H+ → NAD+ + 2 L-Glutamate in the cytosol. glutamate synthase (NADH2) (EC 1.4.1.14), no gene assigned.
- L-Glutamate + H+ → 4-Aminobutanoate + CO2 in the cytosol. glutamate decarboxylase (EC 4.1.1.15), no gene assigned.
- L-Glutamate + NADP+ + H2O ⇌ Ammonium + 2-Oxoglutarate + H+ + NADPH in the cytosol. glutamate dehydrogenase (NADP) (EC 1.4.1.13, 1.4.1.3, 1.4.1.4), no gene assigned.

Subsystem: Glutamate metabolism